Lactobacillus plantarum strain CIF17AN8 (Tjmoutinho/Lactobacillus): Taurine and hypotaurine metabolism
Organism: Lactiplantibacillus plantarum
3 reactions and 5 genes.
The model file names no subsystems; reactions are grouped by the subsystem or pathway that their identifiers have in BiGG, VMH, KEGG or MetaCyc, so a group may be only a fragment of its pathway.

reaction | equation | compartment | EC | gene rule | PMID
ATP:acetate phosphotransferase | ATP + Acetate <-> ADP + Acetylphosphate | cytosol | 2.7.2.1, 2.7.2.15 | 1590_._347_._peg_._2854 or 1590_._347_._peg_._671 or 1590_._347_._peg_._748 | -
acetyl-CoA:phosphate acetyltransferase | Phosphate + Acetyl-CoA <-> CoA + Acetylphosphate | cytosol | 2.3.1.8 | 1590_._347_._peg_._1244 | -
L-arginine:taurine amidinotransferase | L-Arginine + Taurine <-> Ornithine + Taurocyamine | cytosol | 2.1.4.1 | 1590_._347_._peg_._967 | -